Cardiolipin Biosynthesis CL(20:1(11Z)/20:1(11Z)/20:1(11Z)/22:1(13Z)) (SMP0099980, PW101003)

Organism: Drosophila melanogaster
Category: Metabolite Pathway / Metabolic

Summary:
Cardiolipin (CL) is an important component of the inner mitochondrial membrane where it constitutes about 20% of the total lipid composition. It is essential for the optimal function of numerous enzymes that are involved in mitochondrial energy metabolism (Wikipedia). Cardiolipin biosynthesis occurs mainly in the mitochondria, but there also exists an alternative synthesis route for CDP-diacylglycerol that takes place in the endoplasmic reticulum. This second route may supplement this pathway. All membrane-localized enzymes are coloured dark green in the image. First, dihydroxyacetone phosphate (or glycerone phosphate) from glycolysis is used by the cytosolic enzyme glycerol-3-phosphate dehydrogenase [NAD(+)] to synthesize sn-glycerol 3-phosphate. Second, the mitochondrial outer membrane enzyme glycerol-3-phosphate acyltransferase esterifies an acyl-group to the sn-1 position of sn-glycerol 3-phosphate to form 1-acyl-sn-glycerol 3-phosphate (lysophosphatidic acid or LPA). Third, the enzyme 1-acyl-sn-glycerol-3-phosphate acyltransferase converts LPA into phosphatidic acid (PA or 1,2-diacyl-sn-glycerol 3-phosphate) by esterifying an acyl-group to the sn-2 position of the glycerol backbone. PA is then transferred to the inner mitochondrial membrane to continue cardiolipin synthesis. Fourth, magnesium-dependent phosphatidate cytidylyltransferase catalyzes the conversion of PA into CDP-diacylglycerol. Fifth, CDP-diacylglycerol--glycerol-3-phosphate 3-phosphatidyltransferase synthesizes phosphatidylglycerophosphate (PGP). Sixth, phosphatidylglycerophosphatase and protein-tyrosine phosphatase dephosphorylates PGP to form phosphatidylglycerol (PG). Last, cardiolipin synthase catalyzes the synthesis of cardiolipin by transferring a phosphatidyl group from a second CDP-diacylglycerol to PG. It requires a divalent metal cation cofactor.

Reactions and transport:
1. NADH + Dihydroxyacetone phosphate + Hydrogen Ion => NAD + Glycerol 3-phosphate; enzyme: Glycerol-3-phosphate dehydrogenase [NAD(+)], cytoplasmic (Gpdh)
2. Gondoyl-CoA + Glycerol 3-phosphate => Coenzyme A + LPA(20:1(11Z)/0:0); enzyme: BcDNA.GH07066 (mino)
3. Gondoyl-CoA + LPA(20:1(11Z)/0:0) => Coenzyme A + PA(20:1(11Z)/20:1(11Z)); enzyme: 1-acyl-sn-glycerol-3-phosphate acyltransferase (Agpat1)
4. Transport: PA(20:1(11Z)/20:1(11Z)) [Mitochondrial Outer Membrane] => PA(20:1(11Z)/20:1(11Z)) [Mitochondrial Inner Membrane]
5. Cytidine triphosphate + PA(20:1(11Z)/20:1(11Z)) => CDP-DG(20:1(11Z)/20:1(11Z)) + Pyrophosphate; enzyme: Phosphatidate cytidylyltransferase (CdsA-RA); EC 2.7.7.41
6. CDP-DG(20:1(11Z)/20:1(11Z)) + Glycerol 3-phosphate => Cytidine monophosphate + PGP(20:1(11Z)/20:1(11Z)); enzyme: CDP-diacylglycerol--glycerol-3-phosphate 3-phosphatidyltransferase (PL D); EC 2.7.8.5
7. Water + PGP(20:1(11Z)/20:1(11Z)) => PG(20:1(11Z)/20:1(11Z)) + Phosphate; enzyme: Phosphatidylglycerophosphatase and protein-tyrosine phosphatase 1 (PTPMT1)
8. CDP-DG(20:1(11Z)/22:1(13Z)) + PG(20:1(11Z)/20:1(11Z)) => Cytidine monophosphate + CL(20:1(11Z)/20:1(11Z)/20:1(11Z)/22:1(13Z)); enzyme: Probable cardiolipin synthase (CMP-forming) (CLS)

Linked pathways:
Glycolysis via Dihydroxyacetone phosphate

Proteins:
Phosphatidate cytidylyltransferase (CdsA-RA, B6IDT4); BcDNA.GH07066 (mino, Q9Y137); 1-acyl-sn-glycerol-3-phosphate acyltransferase (Agpat1, Q9VYJ4); Glycerol-3-phosphate dehydrogenase [NAD(+)], cytoplasmic (Gpdh, Q9VML0); CDP-diacylglycerol--glycerol-3-phosphate 3-phosphatidyltransferase (PL D, Q9VE36); Phosphatidylglycerophosphatase and protein-tyrosine phosphatase 1 (PTPMT1, Q9VCI6); Probable cardiolipin synthase (CMP-forming) (CLS, Q9VBN4)

Metabolites:
CDP-DG(20:1(11Z)/20:1(11Z)); CDP-DG(20:1(11Z)/22:1(13Z)); CL(20:1(11Z)/20:1(11Z)/20:1(11Z)/22:1(13Z)); Coenzyme A; Cytidine monophosphate; Cytidine triphosphate; Dihydroxyacetone phosphate; Glycerol 3-phosphate; Gondoyl-CoA; Hydrogen Ion; LPA(20:1(11Z)/0:0); NAD; NADH; PA(20:1(11Z)/20:1(11Z)); PG(20:1(11Z)/20:1(11Z)); PGP(20:1(11Z)/20:1(11Z)); Phosphate; Pyrophosphate; Water

References:
PMID 21676256, PMID 22409430, PMID 21985965, PMID 10731132, PMID 12537568, PMID 12537572